Organism: Homo sapiens
Category: Metabolite Pathway / Metabolic

Summary:
A triglyceride (TG, triacylglycerol, TAG, or triacylglyceride) is an ester derived from glycerol and three fatty acids. Triglycerides are the main constituents of body fat in humans and other animals, as well as vegetable fat. They are also present in the blood to enable the bidirectional transference of adipose fat and blood glucose from the liver, and are a major component of human skin oils. (Wikipedia) De novo biosynthesis of triglycerides is also known as the phosphatidic acid pathway, and it is mainly associated with the liver and adipose tissue. All membrane-localized enzymes are coloured dark green in the image. First, dihydroxyacetone phosphate (or glycerone phosphate) from glycolysis is used by the cytosolic enzyme glycerol-3-phosphate dehydrogenase [NAD(+)] to synthesize sn-glycerol 3-phosphate. Second, the mitochondrial outer membrane enzyme glycerol-3-phosphate acyltransferase esterifies an acyl-group to the sn-1 position of sn-glycerol 3-phosphate to form 1-acyl-sn-glycerol 3-phosphate (lysophosphatidic acid or LPA). The next three steps are localized to the endoplasmic reticulum membrane. The enzyme 1-acyl-sn-glycerol-3-phosphate acyltransferase converts LPA into phosphatidic acid (1,2-diacyl-sn-glycerol 3-phosphate) by esterifying an acyl-group to the sn-2 position of the glycerol backbone. Next, magnesium-dependent phosphatidate phosphatase catalyzes the conversion of phosphatidic acid into diacylglycerol. Last, the enzyme diacylglycerol O-acyltransferase synthesizes triacylglycerol from diacylglycerol and a fatty acyl-CoA.

Reactions:
1. NADH + Dihydroxyacetone phosphate + Hydrogen Ion => NAD + Glycerol 3-phosphate; enzyme: Glycerol-3-phosphate dehydrogenase [NAD(+)], cytoplasmic (GPD1)
2. Eicosapentaenoyl-CoA + Glycerol 3-phosphate => Coenzyme A + LPA(20:5(5Z,8Z,11Z,14Z,17Z)/0:0); enzyme: Glycerol-3-phosphate acyltransferase 1, mitochondrial (GPAM)
3. Eicosadienoyl-CoA + LPA(20:5(5Z,8Z,11Z,14Z,17Z)/0:0) => Coenzyme A + PA(20:5(5Z,8Z,11Z,14Z,17Z)/20:2(11Z,14Z)); enzyme: 1-acyl-sn-glycerol-3-phosphate acyltransferase alpha (AGPAT1)
4. Water + PA(20:5(5Z,8Z,11Z,14Z,17Z)/20:2(11Z,14Z)) => Phosphate + DG(20:5(5Z,8Z,11Z,14Z,17Z)/20:2(11Z,14Z)/0:0); enzyme: Phosphatidate phosphatase LPIN1 (LPIN1)
5. Eicosapentaenoyl-CoA + DG(20:5(5Z,8Z,11Z,14Z,17Z)/20:2(11Z,14Z)/0:0) => Coenzyme A + TG(20:5(5Z,8Z,11Z,14Z,17Z)/20:2(11Z,14Z)/20:5(5Z,8Z,11Z,14Z,17Z)); enzyme: Diacylglycerol O-acyltransferase 1 (DGAT1)

Linked pathways:
Glycolysis via Dihydroxyacetone phosphate

Proteins:
Glycerol-3-phosphate acyltransferase 1, mitochondrial (GPAM, Q9HCL2); Glycerol-3-phosphate dehydrogenase [NAD(+)], cytoplasmic (GPD1, P21695); 1-acyl-sn-glycerol-3-phosphate acyltransferase alpha (AGPAT1, Q99943); Diacylglycerol O-acyltransferase 1 (DGAT1, O75907); Phosphatidate phosphatase LPIN1 (LPIN1, Q14693)

Metabolites:
Coenzyme A; DG(20:5(5Z,8Z,11Z,14Z,17Z)/20:2(11Z,14Z)/0:0); Dihydroxyacetone phosphate; Eicosadienoyl-CoA; Eicosapentaenoyl-CoA; Glycerol 3-phosphate; Hydrogen Ion; LPA(20:5(5Z,8Z,11Z,14Z,17Z)/0:0); NAD; NADH; PA(20:5(5Z,8Z,11Z,14Z,17Z)/20:2(11Z,14Z)); Phosphate; TG(20:5(5Z,8Z,11Z,14Z,17Z)/20:2(11Z,14Z)/20:5(5Z,8Z,11Z,14Z,17Z)); Water

References:
PMID 18238778, PMID 21873652, PMID 16214399, PMID 8944226, PMID 24549054, PMID 7772607, PMID 14702039, PMID 17974005

Pathway: De Novo Triacylglycerol Biosynthesis TG(20:5(5Z,8Z,11Z,14Z,17Z)/20:2(11Z,14Z)/20:5(5Z,8Z,11Z,14Z,17Z)) (SMP0035291, PW036193)